One subsystem of Generic genome-scale metabolic model of Homo sapiens (QuantitativeBiology/ai-hackathon-humangem), a genome-scale metabolic model of Homo sapiens: 38 reactions and 9 genes.

1. medium-chain acyl-CoA dehydrogenase (palmitoleoyl-CoA), EC 1.3.8.7, 1.3.8.8, 1.3.8.9, 1.3.3.6
   FAD + palmitoleoyl-CoA <=> FADH2 + trans,cis-hexadeca-2,9-dienoyl-CoA  (peroxisome)
   Genes: ACOX3 or ACOX1
   Evidence: PMID 1047780, 11135616, 8973539
   Rhea 40859; MetaNetX MNXR167887

2. enoyl-CoA hydratase (trans,cis-hexadeca-2,9-dienoyl-CoA), EC 4.2.1.17
   H2O + trans,cis-hexadeca-2,9-dienoyl-CoA => (S)-3-hydroxypalmitoleoyl-CoA  (peroxisome)
   Genes: HADHA and EHHADH and ECI1 and ECI2
   Evidence: PMID 9920399, 10407780, 9568246, 7923814

3. 3-hydroxyacyl-CoA dehydrogenase ((S)-3-hydroxypalmitoleoyl-CoA), EC 1.1.1.35, 1.1.1.211
   (S)-3-hydroxypalmitoleoyl-CoA + NAD+ => 3-oxopalmitoleoyl-CoA + H+ + NADH  (peroxisome)
   Genes: ACAA1 and EHHADH and HSD17B4
   Evidence: PMID 7923814, 8319713, 11427448, 9920399

4. acetyl-CoA C-acyltransferase (3-oxopalmitoleoyl-CoA), EC 2.3.1.16
   3-oxopalmitoleoyl-CoA + CoA => (7Z)-tetradecenoyl-CoA + acetyl-CoA  (peroxisome)
   Genes: ACAA1 and MYO5B
   Evidence: PMID 7923814, 9920399, 9568246

5. medium-chain acyl-CoA dehydrogenase ((7Z)-tetradecenoyl-CoA), EC 1.3.8.7, 1.3.8.8, 1.3.8.9, 1.3.3.6
   (7Z)-tetradecenoyl-CoA + FAD <=> FADH2 + trans,cis-myristo-2,7-dienoyl-CoA  (peroxisome)
   Genes: ACOX3 or ACOX1
   Evidence: PMID 1047780, 11135616, 8973539

6. enoyl-CoA hydratase (trans,cis-myristo-2,7-dienoyl-CoA), EC 4.2.1.17
   H2O + trans,cis-myristo-2,7-dienoyl-CoA => cis-(3S)-hydroxytetradec-7-enoyl-CoA  (peroxisome)
   Genes: HADHA and EHHADH and ECI1 and ECI2
   Evidence: PMID 9568246, 7923814, 9920399, 10407780

7. 3-hydroxyacyl-CoA dehydrogenase (cis-(3S)-hydroxytetradec-7-enoyl-CoA), EC 1.1.1.35, 1.1.1.211
   cis-(3S)-hydroxytetradec-7-enoyl-CoA + NAD+ => 3-oxomyrist-7-enoyl-CoA + H+ + NADH  (peroxisome)
   Genes: ACAA1 and EHHADH and HSD17B4
   Evidence: PMID 8319713, 11427448, 9920399, 7923814

8. acetyl-CoA C-acyltransferase (3-oxomyrist-7-enoyl-CoA), EC 2.3.1.16
   3-oxomyrist-7-enoyl-CoA + CoA => (5Z)-dodecenoyl-CoA + acetyl-CoA  (peroxisome)
   Genes: ACAA1 and MYO5B
   Evidence: PMID 9920399, 9568246, 7923814

9. Delta(3)-Delta(2)-enoyl-CoA isomerase ((2E)-dodecenoyl-CoA), EC 5.3.3.8
   (2E)-dodecenoyl-CoA <=> (5Z)-dodecenoyl-CoA  (peroxisome)
   Genes: HADHA and EHHADH and ECI1 and ECI2

10. acyl-CoA oxidase (hexacosenoyl-CoA), EC 1.3.3.6
   FAD + hexacosenoyl-CoA => FADH2 + trans,cis-2,17-hexacosadienoyl-CoA  (peroxisome)
   Genes: ACOX3 or ACOX1

11. enoyl-CoA hydratase (trans,cis-2,17-hexacosadienoyl-CoA), EC 4.2.1.17
   H2O + trans,cis-2,17-hexacosadienoyl-CoA => 3(S)-hydroxy-hexacosenoyl-CoA  (peroxisome)
   Genes: HADHA and EHHADH and ECI1 and ECI2

12. 3-hydroxyacyl-CoA dehydrogenase (3(S)-hydroxy-hexacosenoyl-CoA), EC 1.1.1.35, 1.1.1.211
   3(S)-hydroxy-hexacosenoyl-CoA + NAD+ => 3-oxo-hexacosenoyl-CoA + H+ + NADH  (peroxisome)
   Genes: ACAA1 and EHHADH and HSD17B4

13. acetyl-CoA C-acyltransferase (3-oxo-hexacosenoyl-CoA), EC 2.3.1.16
   3-oxo-hexacosenoyl-CoA + CoA => (15Z)-tetracosenoyl-CoA + acetyl-CoA  (peroxisome)
   Genes: ACAA1 and MYO5B
   MetaNetX MNXR205506

14. acyl-CoA oxidase ((15Z)-tetracosenoyl-CoA), EC 1.3.3.6
   (15Z)-tetracosenoyl-CoA + FAD => FADH2 + trans,cis-2,15-tetracosadienoyl-CoA  (peroxisome)
   Genes: ACOX3 or ACOX1

15. enoyl-CoA hydratase (trans,cis-2,15-tetracosadienoyl-CoA), EC 4.2.1.17
   H2O + trans,cis-2,15-tetracosadienoyl-CoA => 3(S)-hydroxy-cis-15-tetracosaenoyl-CoA  (peroxisome)
   Genes: HADHA and EHHADH and ECI1 and ECI2

16. 3-hydroxyacyl-CoA dehydrogenase (3(S)-hydroxy-cis-15-tetracosaenoyl-CoA), EC 1.1.1.35, 1.1.1.211
   3(S)-hydroxy-cis-15-tetracosaenoyl-CoA + NAD+ => 3-oxo-cis-15-tetracosaenoyl-CoA + H+ + NADH  (peroxisome)
   Genes: ACAA1 and EHHADH and HSD17B4

17. acetyl-CoA C-acyltransferase (3-oxo-cis-15-tetracosaenoyl-CoA), EC 2.3.1.16
   3-oxo-cis-15-tetracosaenoyl-CoA + CoA => (13Z)-docosenoyl-CoA + acetyl-CoA  (peroxisome)
   Genes: ACAA1 and MYO5B

18. acyl-CoA oxidase ((13Z)-docosenoyl-CoA), EC 1.3.3.6
   (13Z)-docosenoyl-CoA + FAD => FADH2 + trans,cis-2,13-docosadienoyl-CoA  (peroxisome)
   Genes: ACOX3 or ACOX1

19. enoyl-CoA hydratase (trans,cis-2,13-docosadienoyl-CoA), EC 4.2.1.17
   H2O + trans,cis-2,13-docosadienoyl-CoA => 3(S)-hydroxy-13-cis-docosenoyl-CoA  (peroxisome)
   Genes: HADHA and EHHADH and ECI1 and ECI2

20. 3-hydroxyacyl-CoA dehydrogenase (3(S)-hydroxy-13-cis-docosenoyl-CoA), EC 1.1.1.35, 1.1.1.211
   3(S)-hydroxy-13-cis-docosenoyl-CoA + NAD+ => 3-oxo-13cis-docosenoyl-CoA + H+ + NADH  (peroxisome)
   Genes: ACAA1 and EHHADH and HSD17B4

21. acetyl-CoA C-acyltransferase (3-oxo-13cis-docosenoyl-CoA), EC 2.3.1.16
   3-oxo-13cis-docosenoyl-CoA + CoA => (11Z)-eicosenoyl-CoA + acetyl-CoA  (peroxisome)
   Genes: ACAA1 and MYO5B

22. acyl-CoA oxidase ((11Z)-eicosenoyl-CoA), EC 1.3.3.6
   (11Z)-eicosenoyl-CoA + FAD => FADH2 + trans,cis-2,11-eicosadienoyl-CoA  (peroxisome)
   Genes: ACOX3 or ACOX1

23. enoyl-CoA hydratase (trans,cis-2,11-eicosadienoyl-CoA), EC 4.2.1.17
   H2O + trans,cis-2,11-eicosadienoyl-CoA => 3(S)-hydroxy-11-cis-eicosenoyl-CoA  (peroxisome)
   Genes: HADHA and EHHADH and ECI1 and ECI2

24. 3-hydroxyacyl-CoA dehydrogenase (3(S)-hydroxy-11-cis-eicosenoyl-CoA), EC 1.1.1.35, 1.1.1.211
   3(S)-hydroxy-11-cis-eicosenoyl-CoA + NAD+ => 3-oxo-11-cis-eicosenoyl-CoA + H+ + NADH  (peroxisome)
   Genes: ACAA1 and EHHADH and HSD17B4
   MetaNetX MNXR158656

25. acetyl-CoA C-acyltransferase (3-oxo-11-cis-eicosenoyl-CoA), EC 2.3.1.16
   3-oxo-11-cis-eicosenoyl-CoA + CoA => acetyl-CoA + oleoyl-CoA  (peroxisome)
   Genes: ACAA1 and MYO5B
   MetaNetX MNXR158657

26. acyl-CoA oxidase (oleoyl-CoA), EC 1.3.3.6
   FAD + oleoyl-CoA => FADH2 + trans,cis-octadeca-2,9-dienoyl-CoA  (peroxisome)
   Genes: ACOX3 or ACOX1
   Rhea 40871; MetaNetX MNXR130551

27. enoyl-CoA hydratase (trans,cis-octadeca-2,9-dienoyl-CoA), EC 4.2.1.17
   H2O + trans,cis-octadeca-2,9-dienoyl-CoA => (S)-3-hydroxyoleyleoyl-CoA  (peroxisome)
   Genes: HADHA and EHHADH and ECI1 and ECI2
   Rhea 47424; MetaNetX MNXR189548

28. 3-hydroxyacyl-CoA dehydrogenase ((S)-3-hydroxyoleyleoyl-CoA), EC 1.1.1.35, 1.1.1.211
   (S)-3-hydroxyoleyleoyl-CoA + NAD+ => 3-oxooleoyl-CoA + H+ + NADH  (peroxisome)
   Genes: ACAA1 and EHHADH and HSD17B4
   Rhea 47428; MetaNetX MNXR189309

29. acetyl-CoA C-acyltransferase (3-oxooleoyl-CoA), EC 2.3.1.16
   3-oxooleoyl-CoA + CoA => 7-hexadecenoyl-CoA + acetyl-CoA  (peroxisome)
   Genes: ACAA1 and MYO5B
   Rhea 47400; MetaNetX MNXR189311

30. acyl-CoA oxidase (7-hexadecenoyl-CoA), EC 1.3.3.6
   7-hexadecenoyl-CoA + FAD => FADH2 + trans,cis-hexadeca-2,7-dienoyl-CoA  (peroxisome)
   Genes: ACOX3 or ACOX1
   Evidence: PMID 1047780, 8973539, 11135616
   MetaNetX MNXR158658

31. enoyl-CoA hydratase (trans,cis-hexadeca-2,7-dienoyl-CoA), EC 4.2.1.17
   H2O + trans,cis-hexadeca-2,7-dienoyl-CoA => (S)-3-hydroxy-7-hexadecenoyl-CoA  (peroxisome)
   Genes: HADHA and EHHADH and ECI1 and ECI2
   Evidence: PMID 9920399, 10407780, 9568246, 7923814
   MetaNetX MNXR158659

32. 3-hydroxyacyl-CoA dehydrogenase ((S)-3-hydroxy-7-hexadecenoyl-CoA), EC 1.1.1.35, 1.1.1.211
   (S)-3-hydroxy-7-hexadecenoyl-CoA + NAD+ => 3-oxo-7-hexadecenoyl-CoA + H+ + NADH  (peroxisome)
   Genes: ACAA1 and EHHADH and HSD17B4
   Evidence: PMID 7923814, 8319713, 11427448, 9920399
   MetaNetX MNXR158660

33. acetyl-CoA C-acyltransferase (3-oxo-7-hexadecenoyl-CoA), EC 2.3.1.16
   3-oxo-7-hexadecenoyl-CoA + CoA => 5-tetradecenoyl-CoA + acetyl-CoA  (peroxisome)
   Genes: ACAA1 and MYO5B
   Evidence: PMID 7923814, 9920399, 9568246
   Rhea 47444; MetaNetX MNXR189313

34. acyl-CoA oxidase (5-tetradecenoyl-CoA), EC 1.3.3.6
   5-tetradecenoyl-CoA + FAD => FADH2 + trans,cis-myristo-2,5-dienoyl-CoA  (peroxisome)
   Genes: ACOX3 or ACOX1
   Evidence: PMID 1047780, 8973539, 11135616
   MetaNetX MNXR158661

35. enoyl-CoA hydratase (trans,cis-myristo-2,5-dienoyl-CoA), EC 4.2.1.17
   H2O + trans,cis-myristo-2,5-dienoyl-CoA => cis-(3S)-hydroxytetradec-5-enoyl-CoA  (peroxisome)
   Genes: HADHA and EHHADH and ECI1 and ECI2
   Evidence: PMID 9568246, 7923814, 9920399, 10407780
   Rhea 47452; MetaNetX MNXR123259

36. 3-hydroxyacyl-CoA dehydrogenase (cis-(3S)-hydroxytetradec-5-enoyl-CoA), EC 1.1.1.35, 1.1.1.211
   cis-(3S)-hydroxytetradec-5-enoyl-CoA + NAD+ => 3-oxomyrist-5-enoyl-CoA + H+ + NADH  (peroxisome)
   Genes: ACAA1 and EHHADH and HSD17B4
   Evidence: PMID 8319713, 11427448, 9920399, 7923814
   MetaNetX MNXR158663

37. acetyl-CoA C-acyltransferase (3-oxomyrist-5-enoyl-CoA), EC 2.3.1.16
   3-oxomyrist-5-enoyl-CoA + CoA => (3Z)-dodecenoyl-CoA + acetyl-CoA  (peroxisome)
   Genes: ACAA1 and MYO5B
   Evidence: PMID 9920399, 9568246, 7923814
   MetaNetX MNXR158664

38. 3-cis-Dodecenoyl-CoA delta3-cis-delta2-trans-isomerase, EC 5.3.3.8
   (2E)-dodecenoyl-CoA <=> (3Z)-dodecenoyl-CoA  (peroxisome)
   Genes: HADHA and EHHADH and ECI1 and ECI2
   Evidence: PMID 8486162
   Rhea 23719, 23716; KEGG R04100; MetaNetX MNXR190888

Subsystem: Beta oxidation of unsaturated fatty acids (n-9) (peroxisomal)